AGORA2 Staphylococcus aureus M1533: Pyrimidine catabolism
Organism: Staphylococcus aureus M1533
10 reactions and 4 genes.

- dCMP + H2O + H+ <=> dUMP + Ammonium in the cytosol. DCMP Deaminase (EC 3.5.4.12), encoded by UEI_RS09430.
- dUMP + H2O => Deoxyuridine + phosphate in the cytosol. 5-Nucleotidase (dUMP) (EC 3.1.3.5, 3.1.3.89), encoded by UEI_RS15150.
- H2O + UMP => phosphate + Uridine in the cytosol. 5-Nucleotidase (UMP) (EC 3.1.3.5), encoded by UEI_RS15150.
- phosphate + Uridine <=> alpha-D-Ribose 1-phosphate + uracil in the cytosol. Pyrimidine-Nucleoside Phosphorylase (Uracil) (EC 2.4.2.2, 2.4.2.3), encoded by UEI_RS12190.
- cytosine + alpha-D-Ribose 1-phosphate <=> Cytidine + phosphate in the cytosol. pyrimidine nucleoside phosphorylase cytosine (EC 2.4.2.2), encoded by UEI_RS12190.
- Cytidine + H2O + H+ => Ammonium + Uridine in the cytosol. Cytidine Deaminase (EC 3.5.4.5), encoded by UEI_RS09330.
- dCMP + H2O => Deoxycytidine + phosphate in the cytosol. 5-Nucleotidase (dCMP) (EC 3.1.3.5, 3.1.3.89), encoded by UEI_RS15150.
- Deoxycytidine + H2O + H+ => Deoxyuridine + Ammonium in the cytosol. Deoxycytidine Deaminase (EC 3.5.4.5), encoded by UEI_RS09330.
- CMP + H2O => Cytidine + phosphate in the cytosol. 5-Nucleotidase (CMP) (EC 3.1.3.5, 3.1.3.91), encoded by UEI_RS15150.
- dTMP + H2O => phosphate + Thymidine in the cytosol. 5-Nucleotidase (dTMP) (EC 3.1.3.35, 3.1.3.5, 3.1.3.89), encoded by UEI_RS15150.